bin28.mdl (vicru93/Community-scale-metabolic-modelling-in-AD): Pyruvate metabolism
Organism: an organism or community that the file does not name
5 reactions and 12 genes.
The model file names no subsystems; reactions are grouped by the subsystem or pathway that their identifiers have in BiGG, VMH, KEGG or MetaCyc, so a group may be only a fragment of its pathway.

1. phosphate:oxaloacetate carboxy-lyase (adding phosphate;phosphoenolpyruvate-forming) (rxn00251_c0), EC 4.1.1.31
   Phosphate + Oxaloacetate + H+ <=> H2O + CO2 + Phosphoenolpyruvate  (cytosol)
   Genes: bin28.fa_assembly.RAST.CDS.985_mRNA and bin28.fa_assembly.RAST.CDS.985 and bin28.fa_assembly.RAST.CDS.195 and bin28.fa_assembly.RAST.CDS.195_mRNA

2. (S)-lactaldehyde:NAD+ oxidoreductase (rxn01053_c0), EC 1.2.1.-, 1.2.1.22, 1.2.1.21
   H2O + NAD + L-Lactaldehyde <=> NADH + 2 H+ + L-Lactate  (cytosol)
   Genes: bin28.fa_assembly.RAST.CDS.549_mRNA and bin28.fa_assembly.RAST.CDS.549

3. (S)-Malate:NADP+ oxidoreductase(oxaloacetate-decarboxylating) (rxn00161_c0), EC 1.1.1.40
   NADP + L-Malate => NADPH + CO2 + Pyruvate  (cytosol)
   Genes: bin28.fa_assembly.RAST.CDS.922 and bin28.fa_assembly.RAST.CDS.922_mRNA

4. ATP:pyruvate,phosphate phosphotransferase (rxn00151_c0), EC 2.7.9.1
   ATP + Phosphate + Pyruvate => PPi + AMP + Phosphoenolpyruvate + 2 H+  (cytosol)
   Genes: bin28.fa_assembly.RAST.CDS.373 and bin28.fa_assembly.RAST.CDS.373_mRNA

5. (R)-S-Lactoylglutathione hydrolase (rxn01274_c0), EC 3.1.2.6
   H2O + (R)-S-Lactoylglutathione => GSH + H+ + D-Lactate  (cytosol)
   Genes: bin28.fa_assembly.RAST.CDS.1015_mRNA and bin28.fa_assembly.RAST.CDS.1015

Genes: bin28.fa_assembly.RAST.CDS.985_mRNA, bin28.fa_assembly.RAST.CDS.985, bin28.fa_assembly.RAST.CDS.195, bin28.fa_assembly.RAST.CDS.195_mRNA, bin28.fa_assembly.RAST.CDS.549_mRNA, bin28.fa_assembly.RAST.CDS.549, bin28.fa_assembly.RAST.CDS.373, bin28.fa_assembly.RAST.CDS.373_mRNA, bin28.fa_assembly.RAST.CDS.922, bin28.fa_assembly.RAST.CDS.922_mRNA, bin28.fa_assembly.RAST.CDS.1015_mRNA, bin28.fa_assembly.RAST.CDS.1015